Glycerolipid metabolism in Polaromonas sp. (strain JS666 / ATCC BAA-500)
Subsystem of Path2Models BMID000000141774, a genome-scale metabolic model of Polaromonas sp. (strain JS666 / ATCC BAA-500). It holds 10 reactions and 28 genes.
The model assigns no subsystems; reactions are grouped by the KEGG pathway of their KEGG reaction, so a group may be only a fragment of its pathway. Arrows are two-way because the pipeline did not curate directions.

reaction | equation | compartment | EC | gene rule | PMID
MNXR1537_i: ATP:glycerone phosphotransferase | H(+) + ADP + glycerone phosphate <-> ATP + glycerone | intracellular | 2.7.1.29 | Bpro_0697 or Bpro_0705 or Bpro_0706 or Bpro_1459 or MetaCyc_GHI4_1418_MONOMER or MetaCyc_GHI4_1427_MONOMER or MetaCyc_GHI4_2180_MONOMER | -
MNXR2740_i: D-Glyceraldehyde:NAD+ oxidoreductase | H2O + D-glyceraldehyde + NAD(+) <-> 2 H(+) + NADH(2-) + D-glycerate | intracellular | 1.2.1.3 | Bpro_2290 or Bpro_2844 or Bpro_3221 or Bpro_3422 or Bpro_3952 or Bpro_4570 or Bpro_5303 or MetaCyc_GHI4_3011_MONOMER or MetaCyc_GHI4_5288_MONOMER | -
MNXR2756_i: ATP:(R)-glycerate 3-phosphotransferase | H(+) + 3-phospho-D-glycerate + ADP <-> D-glycerate + ATP | intracellular | 2.7.1.31 | - | -
MNXR5828_i: acyl-CoA:1,2-diacyl-sn-glycerol O-acyltransferase | CoA + a triacylglycerol <-> acyl-CoA + 1,2-diacyl-sn-glycerol | intracellular | 2.3.1.20 | MetaCyc_GHI4_3024_MONOMER or MetaCyc_GHI4_4760_MONOMER | -
MNXR1417_i: ATP:1,2-diacylglycerol 3-phosphotransferase | H(+) + a 1,2-diacylglycerol-3-phosphate + ADP <-> ATP + 1,2-diacyl-sn-glycerol | intracellular | 2.7.1.107 | Bpro_2312 or MetaCyc_GHI4_3033_MONOMER | -
MNXR4097_i: 1,2-diacyl-sn-glycerol 3-phosphate phosphohydrolase | 1,2-diacyl-sn-glycerol + phosphate <-> a 1,2-diacylglycerol-3-phosphate + H2O | intracellular | 3.1.3.4, 3.1.3.81 | Bpro_2312 | -
MNXR7806_i: acyl-CoA:1-acyl-sn-glycerol-3-phosphate 2-O-acyltransferase | a 1,2-diacylglycerol-3-phosphate + CoA <-> 1-acyl-sn-glycerol 3-phosphate + acyl-CoA | intracellular | 2.3.1.51 | Bpro_1147 or Bpro_4200 or MetaCyc_GHI4_4918_MONOMER | -
MNXR6027_i: acyl-CoA:sn-glycerol-3-phosphate 1-O-acyltransferase | CoA + 1-acyl-sn-glycerol 3-phosphate <-> acyl-CoA + sn-glycerol 3-phosphate(2-) | intracellular | 2.3.1.15 | Bpro_1594 or Bpro_3651 or MetaCyc_GHI4_4371_MONOMER | -
MNXR2771_i: ATP:glycerol 3-phosphotransferase | H(+) + sn-glycerol 3-phosphate(2-) + ADP <-> ATP + alditol | intracellular | 2.7.1.30 | Bpro_0476 or MetaCyc_GHI4_1197_MONOMER | -
MNXR2452_i: sn-glycerol-3-phosphate phosphohydrolase | H2O + sn-glycerol 3-phosphate(2-) <-> alditol + phosphate | intracellular | 3.1.3.21 | Bpro_0476 | -